Cysteine and methionine metabolism in Nakamurella multipartita (strain ATCC 700099 / DSM 44233 / JCM 9543 / Y-104)
Subsystem of Path2Models BMID000000140506, a genome-scale metabolic model of Nakamurella multipartita (strain ATCC 700099 / DSM 44233 / JCM 9543 / Y-104). It holds 35 reactions and 46 genes.
The model assigns no subsystems; reactions are grouped by the KEGG pathway of their KEGG reaction, so a group may be only a fragment of its pathway. Arrows are two-way because the pipeline did not curate directions.

1. L-serine hydro-lyase (adding homocysteine; L-cystathionine-forming) (MNXR1363_i), EC 4.2.1.22
   H2O + L-cystathionine dizwitterion <=> homocysteine zwitterion + L-serine  (intracellular)
   Genes: Namu_4422 or MetaCyc_GHQL_1690_MONOMER or MetaCyc_GHQL_1719_MONOMER or MetaCyc_GHQL_4456_MONOMER

2. 5-Methyltetrahydrofolate:L-homocysteine S-methyltransferase (MNXR3495_i), EC 2.1.1.13, 2.1.1.14
   L-methionine zwitterion + (6S)-5,6,7,8-tetrahydrofolate <=> homocysteine zwitterion + 5-methyltetrahydrofolate(2-)  (intracellular)
   Genes: Namu_2786 or Namu_4577 or MetaCyc_GHQL_2815_MONOMER

3. S-Adenosyl-L-homocysteine hydrolase (MNXR578_i), EC 3.3.1.1
   S-adenosyl-L-homocysteine + H2O <=> homocysteine zwitterion + adenosine  (intracellular)
   Genes: Namu_4257 or MetaCyc_GHQL_4291_MONOMER

4. S-Adenosyl-L-methionine:L-homocysteine S-methyltransferase (MNXR2929_i), EC 2.1.1.-, 2.1.1.10
   H(+) + S-adenosyl-L-homocysteine + L-methionine zwitterion <=> homocysteine zwitterion + S-adenosyl-L-methionine  (intracellular)
   Genes: Namu_4577 or Namu_2786 or MetaCyc_GHQL_4613_MONOMER

5. ATP:L-methionine S-adenosyltransferase (MNXR3487_i), EC 2.5.1.6
   H2O + ATP + L-methionine zwitterion <=> diphosphate(3-) + S-adenosyl-L-methionine + phosphate  (intracellular)
   Genes: Namu_4159 or MetaCyc_GHQL_4193_MONOMER

6. S-Adenosyl-L-methionine:DNA (cytosine-5-)-methyltransferase (MNXR59724_i), EC 2.1.1.37
   H(+) + a DNA 5-methylcytosine + S-adenosyl-L-homocysteine <=> DNA-Cytosines + S-adenosyl-L-methionine  (intracellular)
   Genes: Namu_1962 or MetaCyc_GHQL_1991_MONOMER

7. S-adenosyl-L-methionine carboxy-lyase [(5-deoxy-5-adenosyl)(3-aminopropyl)methylsulfonium-forming] (MNXR484_i), EC 4.1.1.50
   H(+) + S-adenosyl-L-methionine <=> CO(2) + S-adenosylmethioninaminium  (intracellular)

8. S-adenosylmethioninamine:putrescine 3-aminopropyltransferase (MNXR4892_i), EC 2.5.1.16
   H(+) + spermidine(3+) + 5'-S-methyl-5'-thioadenosine <=> putrescine + S-adenosylmethioninaminium  (intracellular)
   Genes: MetaCyc_GHQL_5102_MONOMER

9. O4-succinyl-L-homoserine:hydrogen sulfide S-(3-amino-3-carboxypropyl)transferase (MNXR32404_i), EC 2.5.1.-, 2.5.1.48, 4.2.99.9
   O-succinyl-L-homoserinate(1-) + hydrogen sulfide <=> homocysteine zwitterion + succinate(2-)  (intracellular)
   Genes: Namu_3959 or Namu_4420

10. O-acetyl-L-homoserine acetate-lyase (L-homocysteine forming) (MNXR14935_i), EC 2.5.1.49
   H(+) + thioredoxin + trioxidosulfanidosulfate(1-) + O-acetyl-L-homoserine zwitterion <=> homocysteine zwitterion + thioredoxin disulfide + acetate + HSO(3)(-)  (intracellular)
   Genes: Namu_3959 or Namu_4420 or Namu_4433

11. O3-acetyl-L-serine:hydrogen-sulfide 2-amino-2-carboxyethyltransferase (MNXR30965_i), EC 2.5.1.47, 2.5.1.49, 2.5.1.65, 4.2.99.8
   acetate + L-cysteine zwitterion <=> O-acetyl-L-serine zwitterion + hydrogen sulfide  (intracellular)
   Genes: Namu_0933 or Namu_1671 or Namu_1698 or Namu_3877 or MetaCyc_GHQL_1690_MONOMER or MetaCyc_GHQL_1719_MONOMER or MetaCyc_GHQL_3904_MONOMER

12. acetyl-CoA:L-serine O-acetyltransferase (MNXR4808_i), EC 2.3.1.30
   CoA + O-acetyl-L-serine zwitterion <=> acetyl-CoA(4-) + L-serine  (intracellular)
   Genes: Namu_1670 or Namu_3306 or MetaCyc_GHQL_1689_MONOMER

13. Acetyl-CoA:L-homoserine O-acetyltransferase (MNXR3046_i), EC 2.3.1.31
   CoA + O-acetyl-L-homoserine zwitterion <=> acetyl-CoA(4-) + L-homoserine zwitterion  (intracellular)
   Genes: Namu_0373 or Namu_4432 or MetaCyc_GHQL_4467_MONOMER

14. L-Homoserine:NAD+ oxidoreductase (MNXR3044_i), EC 1.1.1.3
   H(+) + NADH(2-) + L-aspartate 4-semialdehyde <=> L-homoserine zwitterion + NAD(+)  (intracellular)
   Genes: Namu_2095

15. L-homoserine:NADP+ oxidoreductase (MNXR3045_i), EC 1.1.1.3
   H(+) + L-aspartate 4-semialdehyde + NADPH <=> L-homoserine zwitterion + NADP(+)  (intracellular)
   Genes: Namu_2095 or MetaCyc_GHQL_2125_MONOMER

16. L-Aspartate-4-semialdehyde:NADP+ oxidoreductase (phosphorylating) (MNXR832_i), EC 1.2.1.11
   H(+) + 4-phosphonato-L-aspartic acid(2-) + NADPH <=> L-aspartate 4-semialdehyde + NADP(+) + phosphate  (intracellular)
   Genes: Namu_0695 or MetaCyc_GHQL_704_MONOMER

17. 3-Mercaptolactate:NAD+ oxidoreductase (MNXR31849_i), EC 1.1.1.27
   H(+) + NADH(2-) + 3-mercaptopyruvate <=> NAD(+) + 3-Mercaptolactate  (intracellular)
   Genes: Namu_0206

18. L-Serine hydro-lyase (MNXR4815_i), EC 4.3.1.17
   2-aminoacrylic acid + H2O <=> L-serine  (intracellular)
   Genes: Namu_1304 or Namu_3620

19. O3-Acetyl-L-serine acetate-lyase (adding hydrogen sulfide) (MNXR1354_i), EC 2.5.1.47, 2.5.1.48
   H(+) + S-sulfo-L-cysteine + acetate <=> trioxidosulfanidosulfate(1-) + O-acetyl-L-serine zwitterion  (intracellular)
   Genes: Namu_1698 or MetaCyc_GHQL_1690_MONOMER or MetaCyc_GHQL_1719_MONOMER or MetaCyc_GHQL_3904_MONOMER

20. 3-Mercaptopyruvate:cyanide sulfurtransferase (MNXR5885_i), EC 2.8.1.2
   pyruvate + trioxidosulfanidosulfate(1-) <=> 3-mercaptopyruvate + HSO(3)(-)  (intracellular)
   Genes: Namu_3789 or Namu_4986

21. O-acetyl-L-homoserine:hydrogen sulfide S-(3-amino-3-carboxypropyl)transferase (MNXR30666_i), EC 2.5.1.49, 4.2.99.10, 4.2.99.8
   O-acetyl-L-homoserine zwitterion + hydrogen sulfide <=> homocysteine zwitterion + acetate  (intracellular)
   Genes: Namu_4433 or Namu_3959 or Namu_4420 or MetaCyc_GHQL_2815_MONOMER or MetaCyc_GHQL_4468_MONOMER

22. O-Acetyl-L-homoserine succinate-lyase (adding cysteine) (MNXR3488_i), EC 2.5.1.48, 2.5.1.49, 4.2.99.9
   H(+) + acetate + L-cystathionine dizwitterion <=> L-cysteine zwitterion + O-acetyl-L-homoserine zwitterion  (intracellular)
   Genes: Namu_3959 or Namu_4420

23. O-Succinyl-L-homoserine succinate-lyase (adding cysteine) (MNXR4843_i), EC 2.5.1.48, 4.2.99.9
   H(+) + succinate(2-) + L-cystathionine dizwitterion <=> L-cysteine zwitterion + O-succinyl-L-homoserinate(1-)  (intracellular)
   Genes: Namu_3959 or Namu_4420 or MetaCyc_GHQL_4454_MONOMER

24. L-Cysteine:oxygen oxidoreductase (MNXR1352_i), EC 1.13.11.20
   H(+) + 3-sulfino-L-alanine <=> dioxygen + L-cysteine zwitterion  (intracellular)
   Genes: MetaCyc_GHQL_1307_MONOMER

25. L-cystathionine cysteine-lyase (deaminating; 2-oxobutanoate-forming) (MNXR1358_i), EC 4.4.1.1
   H2O + L-cystathionine dizwitterion <=> NH4(+) + 2-oxobutanoate + L-cysteine zwitterion  (intracellular)
   Genes: MetaCyc_GHQL_1690_MONOMER

26. O-Succinyl-L-homoserine succinate-lyase (deaminating; 2-oxobutanoate-forming) (MNXR4845_i), EC 2.5.1.48, 4.2.99.9
   H(+) + H2O + O-succinyl-L-homoserinate(1-) <=> 2 H(+) + NH4(+) + 2-oxobutanoate + succinate(2-)  (intracellular)
   Genes: Namu_3959 or Namu_4420 or MetaCyc_GHQL_4454_MONOMER

27. L-cystathionine L-homocysteine-lyase (deaminating; pyruvate-forming) (MNXR1361_i), EC 4.4.1.8
   H2O + L-cystathionine dizwitterion <=> homocysteine zwitterion + NH4(+) + pyruvate  (intracellular)
   Genes: MetaCyc_GHQL_4454_MONOMER

28. Trimethylaminoacetate:L-homosysteine S-methyltransferase (MNXR949_i), EC 2.1.1.5
   homocysteine zwitterion + betaine <=> N,N-dimethylglycine zwitterion + L-methionine zwitterion  (intracellular)
   Genes: Namu_2786 or Namu_4577

29. 5-Methyltetrahydropteroyltri-L-glutamate:L-homocysteine S-methyltransferase (MNXR7613_i), EC 2.1.1.14
   homocysteine zwitterion + 5-methyltetrahydropteroyltri-L-glutamate(4-) <=> tetrahydropteroyltri-L-glutamate(4-) + L-methionine zwitterion  (intracellular)
   Genes: Namu_2786 or Namu_4577 or MetaCyc_GHQL_1462_MONOMER or MetaCyc_GHQL_2815_MONOMER or MetaCyc_GHQL_4613_MONOMER

30. S-(5-deoxy-D-ribos-5-yl)-L-homocysteine homocysteine-lyase [(4S)-4,5-dihydroxypentan-2,3-dione-forming] (MNXR4623_i), EC 4.4.1.21
   homocysteine zwitterion + (S)-4,5-dihydroxypentane-2,3-dione <=> S-(5-deoxy-D-ribos-5-yl)-L-homocysteine zwitterion  (intracellular)

31. S-Adenosyl-L-homocysteine homocysteinylribohydrolase (MNXR579_i), EC 3.2.2.9
   adenine + S-(5-deoxy-D-ribos-5-yl)-L-homocysteine zwitterion <=> S-adenosyl-L-homocysteine + H2O  (intracellular)

32. ATP:L-aspartate 4-phosphotransferase (MNXR861_i), EC 2.7.2.4
   ATP + L-aspartate(1-) <=> 4-phosphonato-L-aspartic acid(2-) + ADP  (intracellular)
   Genes: Namu_0694 or MetaCyc_GHQL_703_MONOMER

33. 5-Methylthio-5-deoxy-D-ribose-1-phosphate ketol-isomerase (MNXR3650_i), EC 5.3.1.23
   S-methyl-5-thio-alpha-D-ribose 1-phosphate(2-) <=> S-methyl-5-thio-D-ribulose 1-phosphate(2-)  (intracellular)

34. L-cysteate:2-oxoglutarate aminotransferase (MNXR31786_i), EC 2.6.1.1
   2-oxoglutarate + L-cysteate(1-) <=> 3-sulfonatopyruvate(2-) + L-glutamate  (intracellular)
   Genes: MetaCyc_GHQL_1029_MONOMER

35. 2,3-diketo-5-methylthiopentyl-1-phosphate keto---enol-isomerase (MNXR8764_i), EC 3.1.3.77, 5.3.2.-, 5.3.2.5
   5-(methylsulfanyl)-2,3-dioxopentyl phosphate(2-) <=> 5-(methylsulfanyl)-2,3-dioxopentyl phosphate(2-)  (intracellular)
   Genes: Namu_0013